Cardiolipin Biosynthesis CL(16:0/16:1(9Z)/22:5(4Z,7Z,10Z,13Z,16Z)/16:1(9Z)) (SMP0077288, PW078304)

Organism: Bos taurus
Category: Metabolic

Summary:
Cardiolipin (CL) is an important component of the inner mitochondrial membrane where it constitutes about 20% of the total lipid composition. It is essential for the optimal function of numerous enzymes that are involved in mitochondrial energy metabolism. (Wikipedia) Cardiolipin biosynthesis occurs mainly in the mitochondria, but there also exists an alternative synthesis route for CDP-diacylglycerol that takes place in the endoplasmic reticulum. This second route may supplement this pathway. All membrane-localized enzymes are coloured dark green in the image. First, dihydroxyacetone phosphate (or glycerone phosphate) from glycolysis is used by the cytosolic enzyme glycerol-3-phosphate dehydrogenase [NAD(+)] to synthesize sn-glycerol 3-phosphate. Second, the mitochondrial outer membrane enzyme glycerol-3-phosphate acyltransferase esterifies an acyl-group to the sn-1 position of sn-glycerol 3-phosphate to form 1-acyl-sn-glycerol 3-phosphate (lysophosphatidic acid or LPA). Third, the enzyme 1-acyl-sn-glycerol-3-phosphate acyltransferase converts LPA into phosphatidic acid (PA or 1,2-diacyl-sn-glycerol 3-phosphate) by esterifying an acyl-group to the sn-2 position of the glycerol backbone. PA is then transferred to the inner mitochondrial membrane to continue cardiolipin synthesis. Fourth, magnesium-dependent phosphatidate cytidylyltransferase catalyzes the conversion of PA into CDP-diacylglycerol. Fifth, CDP-diacylglycerol--glycerol-3-phosphate 3-phosphatidyltransferase synthesizes phosphatidylglycerophosphate (PGP). Sixth, phosphatidylglycerophosphatase and protein-tyrosine phosphatase dephosphorylates PGP to form phosphatidylglycerol (PG). Last, cardiolipin synthase catalyzes the synthesis of cardiolipin by transferring a phosphatidyl group from a second CDP-diacylglycerol to PG. It requires a divalent metal cation cofactor.

Proteins:
Glycerol-3-phosphate dehydrogenase [NAD(+)], cytoplasmic (GPD1, Q5EA88); Phosphatidate cytidylyltransferase 2 (CDS2, A0JNC1); Dihydroxyacetone phosphate acyltransferase (GNPAT, A4IF87); CDP-diacylglycerol--glycerol-3-phosphate 3-phosphatidyltransferase, mitochondrial (PGS1, Q2KJ28); CRLS1 protein (CRLS1, A5PJS7); Protein tyrosine phosphatase, mitochondrial 1 (PTPMT1, Q2NKZ7); 1-acyl-sn-glycerol-3-phosphate acyltransferase delta (AGPAT4, Q5E9R2)

Metabolites:
CDP-DG(16:0/16:1(9Z)); CDP-DG(22:5(4Z,7Z,10Z,13Z,16Z)/16:1(9Z)); CL(16:0/16:1(9Z)/22:5(4Z,7Z,10Z,13Z,16Z)/16:1(9Z)); Coenzyme A; Cytidine monophosphate; Cytidine triphosphate; Dihydroxyacetone phosphate; Glycerol 3-phosphate; Hydrogen Ion; LPA(16:0/0:0); NAD; NADH; PA(16:0/16:1(9Z)); PG(16:0/16:1(9Z)); PGP(16:0/16:1(9Z)); Palmitoleyl-CoA; Palmityl-CoA; Phosphate; Pyrophosphate; Water

Reactions:
1. NADH + Dihydroxyacetone phosphate + Hydrogen Ion => NAD + Glycerol 3-phosphate; enzyme: Glycerol-3-phosphate dehydrogenase [NAD(+)], cytoplasmic (GPD1)
2. Palmityl-CoA + Glycerol 3-phosphate => Coenzyme A + LPA(16:0/0:0); enzyme: Dihydroxyacetone phosphate acyltransferase (GNPAT)
3. LPA(16:0/0:0) + Palmitoleyl-CoA => Coenzyme A + PA(16:0/16:1(9Z)); enzyme: 1-acyl-sn-glycerol-3-phosphate acyltransferase delta (AGPAT4)
4. Transport: PA(16:0/16:1(9Z)) [Mitochondrial Outer Membrane] => PA(16:0/16:1(9Z)) [Mitochondrial Inner Membrane]
5. Cytidine triphosphate + PA(16:0/16:1(9Z)) => CDP-DG(16:0/16:1(9Z)) + Pyrophosphate; enzyme: Phosphatidate cytidylyltransferase 2 (CDS2); EC 2.7.7.41
6. CDP-DG(16:0/16:1(9Z)) + Glycerol 3-phosphate => PGP(16:0/16:1(9Z)) + Cytidine monophosphate; enzyme: CDP-diacylglycerol--glycerol-3-phosphate 3-phosphatidyltransferase, mitochondrial (PGS1); EC 2.7.8.5
7. PGP(16:0/16:1(9Z)) + Water => PG(16:0/16:1(9Z)) + Phosphate; enzyme: Protein tyrosine phosphatase, mitochondrial 1 (PTPMT1)
8. PG(16:0/16:1(9Z)) + CDP-DG(22:5(4Z,7Z,10Z,13Z,16Z)/16:1(9Z)) => Cytidine monophosphate + CL(16:0/16:1(9Z)/22:5(4Z,7Z,10Z,13Z,16Z)/16:1(9Z)); enzyme: CRLS1 protein (CRLS1)

Linked pathways:
Glycolysis via Dihydroxyacetone phosphate